Glycerophospholipid metabolism in an organism or community that the file does not name
Subsystem of Automatically generated from KEGG database (eljungqvist/eciGEL), a genome-scale metabolic model of an organism or community that the file does not name. It holds 12 reactions and 5 genes.

reaction | equation | compartment | EC | gene rule | PMID
geranylgeranyl diphosphate:sn-glyceryl phosphate geranylgeranyltransferase | Geranylgeranyl diphosphate + sn-Glycerol 1-phosphate => Diphosphate + 3-(O-Geranylgeranyl)-sn-glycerol 1-phosphate | cytosol | 2.5.1.41 | IB49_11780 | -
sn-Glycerol-3-phosphate:NADP+ 2-oxidoreductase | NADP+ + sn-Glycerol 3-phosphate => NADPH + H+ + Glycerone phosphate | cytosol | 1.1.1.94 | IB49_02870 | -
sn-Glycerol-3-phosphate:NADP+ 2-oxidoreductase (reversible) | NADPH + H+ + Glycerone phosphate => NADP+ + sn-Glycerol 3-phosphate | cytosol | 1.1.1.94 | IB49_02870 | -
sn-Glycerol-3-phosphate:oxygen 2-oxidoreductase | Oxygen + sn-Glycerol 3-phosphate => Hydrogen peroxide + Glycerone phosphate | cytosol | 1.1.3.21 | IB49_02535 | -
sn-Glycero-3-phosphocholine glycerophosphohydrolase (reversible) | H+ + sn-Glycerol 3-phosphate + Choline => H2O + sn-Glycero-3-phosphocholine | cytosol | 3.1.4.2, 3.1.4.46 | IB49_01085 | -
sn-Glycero-3-phosphocholine glycerophosphohydrolase | H2O + sn-Glycero-3-phosphocholine => H+ + sn-Glycerol 3-phosphate + Choline | cytosol | 3.1.4.2, 3.1.4.46 | IB49_01085 | -
sn-Glycero-3-phosphocholine glycerophosphohydrolase (reversible) | H+ + sn-Glycerol 3-phosphate + Choline => H2O + sn-Glycero-3-phosphocholine | cytosol | 3.1.4.2, 3.1.4.46 | IB49_03710 | -
sn-Glycero-3-phosphocholine glycerophosphohydrolase | H2O + sn-Glycero-3-phosphocholine => H+ + sn-Glycerol 3-phosphate + Choline | cytosol | 3.1.4.2, 3.1.4.46 | IB49_03710 | -
sn-Glycero-3-phosphoethanolamine glycerophosphohydrolase (reversible) | H+ + sn-Glycerol 3-phosphate + Ethanolamine => H2O + sn-Glycero-3-phosphoethanolamine | cytosol | 3.1.4.2, 3.1.4.46 | IB49_01085 | -
sn-Glycero-3-phosphoethanolamine glycerophosphohydrolase | H2O + sn-Glycero-3-phosphoethanolamine => H+ + sn-Glycerol 3-phosphate + Ethanolamine | cytosol | 3.1.4.2, 3.1.4.46 | IB49_01085 | -
sn-Glycero-3-phosphoethanolamine glycerophosphohydrolase (reversible) | H+ + sn-Glycerol 3-phosphate + Ethanolamine => H2O + sn-Glycero-3-phosphoethanolamine | cytosol | 3.1.4.2, 3.1.4.46 | IB49_03710 | -
sn-Glycero-3-phosphoethanolamine glycerophosphohydrolase | H2O + sn-Glycero-3-phosphoethanolamine => H+ + sn-Glycerol 3-phosphate + Ethanolamine | cytosol | 3.1.4.2, 3.1.4.46 | IB49_03710 | -

Genes: IB49_02870, IB49_02535, IB49_01085, IB49_03710, IB49_11780